Porphyrin and chlorophyll metabolism in [Clostridium] sp. CAG:245 & CIM:MAG 941 (metagenomic species pangenome msp_0546)
Subsystem of Gut microbiome atlas model msp_0546, a genome-scale metabolic model of [Clostridium] sp. CAG:245 & CIM:MAG 941 (metagenomic species pangenome msp_0546). It holds 16 reactions.
The model file names no subsystems; reactions are grouped by the subsystem or pathway that their identifiers have in BiGG, VMH, KEGG or MetaCyc, so a group may be only a fragment of its pathway.

1. 5-Aminolevulinate hydro-lyase(adding 5-aminolevulinate and, EC 4.2.1.24
   2 5-Aminolevulinate → 2 H2O + H+ + Porphobilinogen  (cytosol)

2. Porphobilinogen ammonia-lyase (polymerizing), EC 2.5.1.61, 4.3.1.8
   H2O + 4 Porphobilinogen → 4 NH3 + Hydroxymethylbilane  (cytosol)

3. Hydroxymethylbilane hydro-lyase(cyclizing), EC 4.2.1.75
   Hydroxymethylbilane ⇌ H2O + UroporphyrinogenIII  (cytosol)

4. Fe(II):oxygen oxidoreductase, EC 1.16.3.1
   O2 + 4 H+ + 4 Fe2+ → 2 H2O + 4 fe3  (cytosol)

5. Protoporphyrin ferro-lyase, EC 4.99.1.1
   Protoporphyrin + Fe2+ → Heme + 2 H+  (cytosol)

6. (S)-4-Amino-5-oxopentanoate 4,5-aminomutase, EC 5.4.3.8
   5-Aminolevulinate ⇌ L-Glutamate1-semialdehyde  (cytosol)

7. L-glutamate-semialdehyde: NADP+, EC 1.2.1.70
   NADPH + H+ + L-Glutamyl-tRNA-Glu ⇌ NADP + L-Glutamate1-semialdehyde + tRNA-Glu  (cytosol)

8. L-Glutamate:tRNA(Glu) ligase (AMP-forming), EC 6.1.1.17, 6.1.1.24
   ATP + L-Glutamate + H+ + tRNA-Glu → PPi + AMP + L-Glutamyl-tRNA-Glu  (cytosol)

9. Nicotinate-nucleotide:dimethylbenzimidazole, EC 2.4.2.21
   Nicotinate ribonucleotide + Dimethylbenzimidazole ⇌ H+ + Niacin + alpha-Ribazole 5'-phosphate  (cytosol)

10. alpha-ribazole 5-phosphate phosphatase, EC 3.1.3.73
   H2O + alpha-Ribazole 5'-phosphate → Phosphate + H+ + alpha-Ribazole  (cytosol)

11. S-adenosyl-L-methionine:precorrin-4 C11 methyltransferase, EC 2.1.1.133
   S-Adenosyl-L-methionine + Precorrin 4 ⇌ S-Adenosyl-homocysteine + H+ + Precorrin 5  (cytosol)

12. cobalt-precorrin-4 methyltransferase, EC 2.1.1.133
   S-Adenosyl-L-methionine + Cobalt-precorrin 4 ⇌ S-Adenosyl-homocysteine + Cobalt-precorrin 5  (cytosol)

13. L-threonine-O-3-phosphate carboxy-lyase, EC 4.1.1.81
   H+ + L-Threonine phosphate → CO2 + (R)-1-Aminopropan-2-yl phosphate  (cytosol)

14. coproporphyrinogen-III:S-adenosyl-L-methionine, EC 1.3.99.22
   2 S-Adenosyl-L-methionine + CoproporphyrinogenIII ⇌ 2 CO2 + 2 L-Methionine + ProtoporphyrinogenIX + 2 5'-Deoxyadenosine  (cytosol)

15. rxn06887, EC 6.3.5.9
   2 H2O + 2 ATP + 2 L-Glutamine + Hydrogenobyrinate ⇌ 2 ADP + 2 Phosphate + 2 L-Glutamate + 2 H+ + Hydrogenobyrinate diamide  (cytosol)

16. rxn06979, EC 6.3.1.-
   2 H2O + 2 ATP + 2 L-Glutamine + Cobyrinate ⇌ 2 ADP + 2 Phosphate + 2 L-Glutamate + 2 H+ + Cob(II)yrinate diamide  (cytosol)